bin59.fa_assembly.RAST.mdl (vicru93/Community-scale-metabolic-modelling-in-AD): Glycerophospholipid metabolism
Organism: an organism or community that the file does not name
10 reactions.
The model file names no subsystems; reactions are grouped by the subsystem or pathway that their identifiers have in BiGG, VMH, KEGG or MetaCyc, so a group may be only a fragment of its pathway.

- NADH + H+ + Glycerone-phosphate => NAD + Glycerol-3-phosphate in the cytosol. sn-Glycerol-3-phosphate:NAD+ 2-oxidoreductase (EC 1.1.1.94, 1.1.1.8), no gene assigned. Rhea 11095; KEGG R00842; MetaNetX MNXR99876.
- Glycerol-3-phosphate + ocdca + 2 H+ => 2-octadecanoyl-sn-glycerol 3-phosphate + H2O in the cytosol. Lysophospholipase L2 (2-acylglycerophosphotidate, n-C18:0) (EC 3.1.1.5), no gene assigned. MetaNetX MNXR101167.
- H+ + ocdca + 2-octadecanoyl-sn-glycerol 3-phosphate => 1,2-dioctadecanoyl-sn-glycerol 3-phosphate + H2O in the cytosol. Phospholipase A1 (phosphatidate, n-C18:0) (periplasm) (EC 3.1.1.32), no gene assigned. MetaNetX MNXR102972.
- CTP + 1,2-dioctadecanoyl-sn-glycerol 3-phosphate => CDP-1,2-dioctadecanoylglycerol + PPi + H+ in the cytosol. CDP-diacylglycerol synthetase (n-C18:0) (EC 2.7.7.41), no gene assigned. MetaNetX MNXR97160.
- L-Serine + CDP-1,2-dioctadecanoylglycerol => CMP + 2 H+ + phosphatidylserine dioctadecanoyl in the cytosol. Phosphatidylserine syntase (n-C18:0) (EC 2.7.8.8), no gene assigned. MetaNetX MNXR103271.
- phosphatidylserine dioctadecanoyl + 2 H+ => CO2 + phosphatidylethanolamine dioctadecanoyl in the cytosol. Phosphatidylserine decarboxylase (n-C18:0) (EC 4.1.1.65), no gene assigned. MetaNetX MNXR103234.
- 1,2-dioctadecanoyl-sn-glycerol 3-phosphate + Phosphatidylglycerol dioctadecanoyl => cardiolipin tetraoctadecanoyl + H2O in the cytosol. cardiolipin hydrolase (periplasm, n-C18:0), no gene assigned. MetaNetX MNXR135748.
- Glycerol + cardiolipin tetraoctadecanoyl => 2 Phosphatidylglycerol dioctadecanoyl in the cytosol. cardiolipin synthase (periplasmic, n-C18:0), no gene assigned. MetaNetX MNXR135754.
- H2O + 1,2-dioctadecanoyl-sn-glycerol 3-phosphate => Phosphate + H+ + 1,2-Diacyl-sn-glycerol dioctadecanoyl in the cytosol. Phosphatidate phosphatase (n-C18:0) (EC 3.1.3.4), no gene assigned. MetaNetX MNXR135916.
- CMP + 2 H+ + Glycerol-3-phosphate => H2O + CDPglycerol in the cytosol. CDPglycerol phosphoglycerohydrolase (EC 3.6.1.16), no gene assigned. Rhea 21695; KEGG R00855; MetaNetX MNXR106718.